A KEGG organism pathway
Organism: Nostoc sp. PCC 7524 (Prokaryotes > Bacteria > Cyanobacteriota > Nostoc)
Genes are placed on KEGG's reference pathway by orthology. The organism may not use every step.

Genes:
Nos7524_0011: UDP-N-acetylmuramyl pentapeptide phosphotransferase/UDP-N-acetylglucosamine-1-phosphate transferase [K02851; EC 2.7.8.33, 2.7.8.35]
Nos7524_0198: UDP-N-acetylmuramyl pentapeptide phosphotransferase/UDP-N-acetylglucosamine-1-phosphate transferase [K02851; EC 2.7.8.33, 2.7.8.35]

The pathway described above: O-Antigen repeat unit biosynthesis - Nostoc sp. PCC 7524
KEGG pathway nop00542
Class: Metabolism > Glycan biosynthesis and metabolism

O-antigen is a repetitive glycan polymer synthesized as the most variable part in the lipopolysaccharide (LPS) biosynthesis (map00541). Structural diversity of O-antigen repeat units results from genetic diversity as summarized here for completely sequenced Escherichia coli genomes, many of which are for pathogenic strains.
